Glyoxylate and dicarboxylate metabolism in Bacteroides intestinalis
Subsystem of Bacteroides_intestinalis (ChildrenGutMicrobialGEMs), a genome-scale metabolic model of Bacteroides intestinalis. It holds 7 reactions.

1. 4-Hydroxy-2-oxoglutarate glyoxylate-lyase, EC 4.1.1.3
   4-Hydroxy-2-oxoglutarate ⇌ Pyruvate + Glyoxalate  (cyrosol)

2. Glycolate:NAD+ oxidoreductase, EC 1.1.1.26
   NAD + Glycolate ⇌ H+ + NADH + Glyoxalate  (cyrosol)

3. Glycolate:NADP+ oxidoreductase, EC 1.1.1.26
   NADP + Glycolate ⇌ H+ + NADPH + Glyoxalate  (cyrosol)

4. hydrogen-peroxide:hydrogen-peroxide oxidoreductase, EC 1.11.1.21
   2 H2O2 → 2 H2O + O2  (cyrosol)

5. 2-Phosphoglycolate phosphohydrolase, EC 3.1.3.18
   H2O + 2-Phosphoglycolate → H+ + Phosphate + Glycolate  (cyrosol)

6. 10-Formyltetrahydrofolate amidohydrolase, EC 3.5.1.10
   H2O + 10-Formyltetrahydrofolate → H+ + Formate + Tetrahydrofolate  (cyrosol)

7. glycolaldehyde:NAD+ oxidoreductase, EC 1.2.1.21
   H2O + NAD + Glycolaldehyde → 2 H+ + NADH + Glycolate  (cyrosol)
   Genes: unknown gene